succinate fermentation to butanoate in an organism or community that the file does not name
Subsystem of Andres (Talon-Jost/SynCom), a genome-scale metabolic model of an organism or community that the file does not name. It holds 7 reactions and 10 genes.

reaction | equation | compartment | EC | gene rule | PMID
Butyryl-CoA dehydrogenase (Etf complex) | 2 NADH + Crotonyl-CoA + 2 Oxidizedferredoxin -> 2 NAD + Butyryl-CoA + 2 Reducedferredoxin | cytosol | 1.3.1.109 | gnl_DSMZ_unitig_0_quiver_consensus_137415_138575 or gnl_DSMZ_unitig_0_quiver_consensus_2086457_2087578 or gnl_DSMZ_unitig_0_quiver_consensus_2865236_2866366 or gnl_DSMZ_unitig_0_quiver_consensus_3615230_3616357 or gnl_DSMZ_unitig_0_quiver_consensus_3619366_3618242 or gnl_DSMZ_unitig_0_quiver_consensus_4565487_4566638 or gnl_DSMZ_unitig_0_quiver_consensus_4840136_4841269 or gnl_DSMZ_unitig_0_quiver_consensus_5853284_5852160 | -
Butanoyl-CoA:acetate CoA-transferase | Acetate + Butyryl-CoA <-> Acetyl-CoA + Butyrate | cytosol | 2.8.3.1, 2.8.3.8 | gnl_DSMZ_unitig_0_quiver_consensus_2323142_2322462 | -
Acetoacetyl-CoA:acetate CoA-transferase | Acetate + Acetoacetyl-CoA <-> Acetyl-CoA + Acetoacetate | cytosol | 2.8.3.1, 2.8.3.8 | gnl_DSMZ_unitig_0_quiver_consensus_2323142_2322462 | -
3-hydroxy-5-oxohexanoyl-CoA:acetate CoA-transferase | H+ + Acetyl-CoA + 3-Hydroxy-5-oxohexanoate <-> Acetate + 3-Hydroxy-5-oxohexanoyl-CoA | cytosol | 2.8.3.1, 2.8.3.8 | gnl_DSMZ_unitig_0_quiver_consensus_2323142_2322462 | -
Acyl-CoA:acetate CoA-transferase | Acetate + Acyl-CoA -> H+ + Acetyl-CoA + Alkanate | cytosol | 2.8.3.1, 2.8.3.8 | gnl_DSMZ_unitig_0_quiver_consensus_2323142_2322462 | -
Acetyl-CoA:hexanoate-CoA transferase | Acetyl-CoA + Hexanoate <-> Acetate + Hexanoyl-CoA | cytosol | 2.8.3.1, 2.8.3.8 | gnl_DSMZ_unitig_0_quiver_consensus_2323142_2322462 | -
RXN-8807 | Acetyl-CoA + Succinate <-> Acetate + Succinyl-CoA | cytosol | 2.8.3.18 | gnl_DSMZ_unitig_0_quiver_consensus_132813_131338 | -

Genes: gnl_DSMZ_unitig_0_quiver_consensus_2323142_2322462, gnl_DSMZ_unitig_0_quiver_consensus_132813_131338, gnl_DSMZ_unitig_0_quiver_consensus_137415_138575, gnl_DSMZ_unitig_0_quiver_consensus_2086457_2087578, gnl_DSMZ_unitig_0_quiver_consensus_2865236_2866366, gnl_DSMZ_unitig_0_quiver_consensus_3615230_3616357, gnl_DSMZ_unitig_0_quiver_consensus_3619366_3618242, gnl_DSMZ_unitig_0_quiver_consensus_4565487_4566638, gnl_DSMZ_unitig_0_quiver_consensus_4840136_4841269, gnl_DSMZ_unitig_0_quiver_consensus_5853284_5852160